De Novo Triacylglycerol Biosynthesis TG(20:0/22:0/10:0) (SMP0139174)

Organism: Mus musculus
Category: Metabolite Pathway / Metabolic

Summary
A triglyceride (TG, triacylglycerol, TAG, or triacylglyceride) is an ester derived from glycerol and three fatty acids. Triglycerides are the main constituents of body fat in humans and other animals, as well as vegetable fat. They are also present in the blood to enable the bidirectional transference of adipose fat and blood glucose from the liver, and are a major component of human skin oils. (Wikipedia) De novo biosynthesis of triglycerides is also known as the phosphatidic acid pathway, and it is mainly associated with the liver and adipose tissue. All membrane-localized enzymes are coloured dark green in the image. First, dihydroxyacetone phosphate (or glycerone phosphate) from glycolysis is used by the cytosolic enzyme glycerol-3-phosphate dehydrogenase [NAD(+)] to synthesize sn-glycerol 3-phosphate. Second, the mitochondrial outer membrane enzyme glycerol-3-phosphate acyltransferase esterifies an acyl-group to the sn-1 position of sn-glycerol 3-phosphate to form 1-acyl-sn-glycerol 3-phosphate (lysophosphatidic acid or LPA). The next three steps are localized to the endoplasmic reticulum membrane. The enzyme 1-acyl-sn-glycerol-3-phosphate acyltransferase converts LPA into phosphatidic acid (1,2-diacyl-sn-glycerol 3-phosphate) by esterifying an acyl-group to the sn-2 position of the glycerol backbone. Next, magnesium-dependent phosphatidate phosphatase catalyzes the conversion of phosphatidic acid into diacylglycerol. Last, the enzyme diacylglycerol O-acyltransferase synthesizes triacylglycerol from diacylglycerol and a fatty acyl-CoA.

Reactions among these elements
1. Dihydroxyacetone phosphate + NADH => Glycerol 3-phosphate + NAD; enzyme: Glycerol-3-phosphate dehydrogenase [NAD(+)], cytoplasmic (Gpd1)
2. Eicosanoyl-CoA + Glycerol 3-phosphate => Coenzyme A + LysoPA(20:0/0:0); enzyme: Glycerol-3-phosphate acyltransferase (Gpam)
3. LysoPA(20:0/0:0) + Docosanoyl-CoA => Coenzyme A + PA(20:0/22:0); enzyme: 1-Acyl-sn-glycerol-3-phosphate acyltransferase (Agpat2)
4. PA(20:0/22:0) + Water => DG(20:0/22:0/0:0) + Phosphate; enzyme: Phosphatidate phosphatase (Lpin1)
5. DG(20:0/22:0/0:0) + Decanoyl-CoA => TG(20:0/22:0/10:0) + Coenzyme A; enzyme: Diacylglycerol O-acyltransferase

Proteins
Glycerol-3-phosphate dehydrogenase [NAD(+)], cytoplasmic (Gpd1, P13707); Glycerol-3-phosphate dehydrogenase [NAD(+)], cytoplasmic (Gpd1, Q5DTS5); Glycerol-3-phosphate acyltransferase; 1-acyl-sn-glycerol-3-phosphate acyltransferase

Genes in the diagram
Gpam, Agpat1, Lpin1, Dgat1

Metabolites
Coenzyme A; Decanoyl-CoA; DG(20:0/22:0/0:0); Dihydroxyacetone phosphate; Docosanoyl-CoA; Eicosanoyl-CoA; Glycerol 3-phosphate; Hydrogen Ion; LysoPA(20:0/0:0); NAD; NADH; PA(20:0/22:0); Phosphate; TG(20:0/22:0/10:0); Water

References
PMID 3027100, PMID 3755721, PMID 3015943, PMID 1721057, PMID 16682971, PMID 16141072, PMID 9299423, PMID 14656967, PMID 15367102, PMID 11792863, PMID 11138012, PMID 9789033